One subsystem of model_modified (SysBioChalmers/EnzymeConstrained_humanModels), a genome-scale metabolic model of Homo sapiens: 19 reactions and 10 genes.

- linoleoyl-CoA + O2 => H2O2 + trans,cis,cis-2,9,12-octadecatrienoyl-CoA in the peroxisome. HMR_3301 (EC 1.3.3.6), encoded by ACOX3 or ACOX1.
- H2O + trans,cis,cis-2,9,12-octadecatrienoyl-CoA => (3S)-3-hydroxylinoleoyl-CoA in the peroxisome. HMR_3302 (EC 4.2.1.17), encoded by EHHADH.
- (3S)-3-hydroxylinoleoyl-CoA + NAD+ => 3-oxolinoleoyl-CoA + H+ + NADH in the peroxisome. HMR_3304 (EC 1.1.1.35, 1.1.1.211), encoded by EHHADH or HSD17B4.
- 3-oxolinoleoyl-CoA + CoA => acetyl-CoA + cis,cis-palmito-7,10-dienoyl-CoA in the peroxisome. HMR_3305 (EC 2.3.1.16), encoded by ACAA1 or MYO5B.
- cis,cis-palmito-7,10-dienoyl-CoA + O2 => H2O2 + trans,cis,cis-2,7,10-hexadecatrienoyl-CoA in the peroxisome. HMR_3306 (EC 1.3.3.6), encoded by ACOX3 or ACOX1.
- H2O + trans,cis,cis-2,7,10-hexadecatrienoyl-CoA => (3S)-3-hydroxy-cis,cis-palmito-7,10-dienoyl-CoA in the peroxisome. HMR_3307 (EC 4.2.1.17), encoded by EHHADH.
- (3S)-3-hydroxy-cis,cis-palmito-7,10-dienoyl-CoA + NAD+ => 3-oxo-cis,cis-7,10-hexadecadienoyl-CoA + H+ + NADH in the peroxisome. HMR_3309 (EC 1.1.1.35, 1.1.1.211), encoded by EHHADH or HSD17B4.
- 3-oxo-cis,cis-7,10-hexadecadienoyl-CoA + CoA => acetyl-CoA + cis,cis-myristo-5,8-dienoyl-CoA in the peroxisome. HMR_3310 (EC 2.3.1.16), encoded by ACAA1 or MYO5B.
- cis,cis-myristo-5,8-dienoyl-CoA + O2 => H2O2 + trans-2-cis,cis-5,8-tetradecatrienoyl-CoA in the peroxisome. HMR_3311 (EC 1.3.3.6), encoded by ACOX3 or ACOX1.
- H2O + trans-2-cis,cis-5,8-tetradecatrienoyl-CoA => 3(S)-hydroxy-(5Z,8Z)-tetradecadienoyl-CoA in the peroxisome. HMR_3312 (EC 4.2.1.17), encoded by EHHADH.
- 3(S)-hydroxy-(5Z,8Z)-tetradecadienoyl-CoA + NAD+ => 3-oxo-cis,cis-5,8-tetradecadienoyl-CoA + H+ + NADH in the peroxisome. HMR_3314 (EC 1.1.1.35, 1.1.1.211), encoded by EHHADH or HSD17B4.
- 3-oxo-cis,cis-5,8-tetradecadienoyl-CoA + CoA => acetyl-CoA + cis,cis-3,6-dodecadienoyl-CoA in the peroxisome. HMR_3315 (EC 2.3.1.16), encoded by ACAA1 or MYO5B.
- cis,cis-3,6-dodecadienoyl-CoA + O2 => H2O2 + trans,cis-lauro-2,6-dienoyl-CoA in the peroxisome. HMR_3316 (EC 5.3.3.8), encoded by EHHADH or ECI1 or ECI2.
- H2O + trans,cis-lauro-2,6-dienoyl-CoA => (3S)-3-hydroxydodec-cis-6-enoyl-CoA in the peroxisome. HMR_3317 (EC 4.2.1.17), encoded by EHHADH.
- (3S)-3-hydroxydodec-cis-6-enoyl-CoA + NAD+ => 3-oxolaur-6-cis-enoyl-CoA + H+ + NADH in the peroxisome. HMR_3319 (EC 1.1.1.35, 1.1.1.211), encoded by EHHADH or HSD17B4.
- 3-oxolaur-6-cis-enoyl-CoA + CoA => 4-cis-decenoyl-CoA + acetyl-CoA in the peroxisome. HMR_3320 (EC 2.3.1.16), encoded by ACAA1 or MYO5B.
- 4-cis-decenoyl-CoA => 2-trans-4-cis-decadienoyl-CoA + 2 H+ in the peroxisome. Acyl Coenzyme A Oxidase (EC 1.3.3.6), encoded by ACOX3 or ACOX1.
- 2-trans-4-cis-decadienoyl-CoA + NAD+ => H+ + NADH + trans-3-decenoyl-CoA in the peroxisome. 2, 4-Dienoyl Coenzyme A Reductase (NADPH) (EC 1.3.1.34), encoded by DECR1 or DECR2.
- (2E)-decenoyl-CoA <=> trans-3-decenoyl-CoA in the peroxisome. HMR_3323 (EC 5.3.3.8), encoded by EHHADH or ECI1 or ECI2.

Genes: ACOX3, ACOX1, EHHADH, HSD17B4, ACAA1, MYO5B, ECI1, ECI2, DECR1, DECR2

Subsystem: Beta oxidation of di-unsaturated fatty acids (n-6) (peroxisomal)